One subsystem of AGORA2 Escherichia coli EC4196, a genome-scale metabolic model of Escherichia coli EC4196, version 2.01: 15 reactions and 20 genes.

reaction | equation | compartment | EC | gene rule | PMID
3,4-Dihydroxy-2-butanone-4-phosphate synthase | D-ribulose 5-phosphate(2-) -> 3,4-dihydroxy-2-butanone 4-phosphate + Formate + proton | cytosol | 4.1.99.12 | 1005524.3.3732_6.peg | -
riboflavin synthase | 4-(1-D-Ribitylamino)-5-aminouracil + 3,4-dihydroxy-2-butanone 4-phosphate -> 6,7-Dimethyl-8-(1-D-ribityl)lumazine + 2 Water + hydrogenphosphate | cytosol | 2.5.1.9 | 1005524.3.441_8.peg | -
riboflavin synthase | 2 6,7-Dimethyl-8-(1-D-ribityl)lumazine -> 4-(1-D-Ribitylamino)-5-aminouracil + Riboflavin | cytosol | 2.5.1.9 | 1005524.3.2006_10.peg | -
Riboflavin Kinase | ATP + Riboflavin -> ADP + FMN + proton | cytosol | 2.7.1.26 | 1005524.3.20_19_17.peg | -
Acid Phosphatase (FMN) | FMN + Water -> hydrogenphosphate + Riboflavin | cytosol | 3.1.3.2 | WP_000985542.1 or WP_000114286.1 | -
FMN Adenylyltransferase | ATP + FMN + proton -> Flavin adenine dinucleotide oxidized + Diphosphate | cytosol | 2.7.7.2 | 1005524.3.20_19_17.peg | -
FMN reductase | FMN + proton + Nicotinamide adenine dinucleotide - reduced -> Reduced FMN + Nicotinamide adenine dinucleotide | cytosol | 1.5.1.29 | WP_001028088.1 or ECEC4196_RS20895 | -
diaminohydroxyphosphoribosylaminopryrimidine deaminase (25drapp) | 2,5-Diamino-6-(ribosylamino)-4-(3H)-pyrimidinone 5-phosphate + Water + proton -> 5-Amino-6-(5-phosphoribosylamino)uracil + Ammonium | cytosol | 3.5.4.26 | 1005524.3.440_2_5.peg | -
5-amino-6-(5-phosphoribosylamino)uracil reductase | 5-Amino-6-(5-phosphoribosylamino)uracil + proton + Nicotinamide adenine dinucleotide phosphate - reduced -> 5-Amino-6-(5-phosphoribitylamino)uracil + Nicotinamide adenine dinucleotide phosphate | cytosol | 1.1.1.193 | 1005524.3.440_2_5.peg | -
pyrimidine phosphatase | 5-Amino-6-(5-phosphoribitylamino)uracil + Water -> 4-(1-D-Ribitylamino)-5-aminouracil + hydrogenphosphate | cytosol | 3.1.3.- | WP_001302045.1 | -
Ferroxidase | 4 Fe2+ + 4 proton + O2 -> 4 Fe3+ + 2 Water | cytosol | 1.16.3.1 | ECEC4196_RS21215 | -
GTP cyclohydrolase II | GTP + 3 Water -> 2,5-Diamino-6-hydroxy-4-(5-phosphoribosylamino)-pyrimidine + Formate + 2 proton + Diphosphate | cytosol | 3.5.4.25 | 1005524.3.1631.peg | -
diaminohydroxyphosphoribosylaminopyrimidine deaminase | 2,5-Diamino-6-hydroxy-4-(5-phosphoribosylamino)-pyrimidine + Water + proton -> 5-Amino-6-(5-phosphoribosylamino)uracil + Ammonium | cytosol | 3.5.4.26 | (ECEC4196_RS23380 and ECEC4196_RS23380) or (WP_012779384.1 or ECEC4196_RS08115) | -
GTP diphosphokinase | ATP + GTP -> AMP + Guanosine 3-diphosphate 5-triphosphate + proton | cytosol | 2.7.6.5 | ECEC4196_RS08660 or ECEC4196_RS04325 or WP_000226815.1 | -
5-Nucleotidase (dTMP) | Water + NMN -> hydrogenphosphate + N-Ribosylnicotinamide | cytosol | 3.1.3.35, 3.1.3.5, 3.1.3.89 | ECEC4196_RS23040 or ECEC4196_RS02045 | -

Subsystem: Vitamin B2 metabolism